Path2Models BMID000000141253: Xylene degradation
Organism: Sodalis glossinidius (strain morsitans)
1 reaction and 1 gene.
The model assigns no subsystems; reactions are grouped by the KEGG pathway of their KEGG reaction, so a group may be only a fragment of its pathway. Arrows are two-way because the pipeline did not curate directions.

- H(+) + NADH(2-) + acetyl-CoA(4-) ⇌ CoA + acetaldehyde + NAD(+) in the intracellular. acetaldehyde:NAD+ oxidoreductase (CoA-acetylating) (EC 1.2.1.10), encoded by SG1372.